# beta-Lactam resistance - Calothrix sp. PCC 6303
KEGG pathway calt01501
Organism: Calothrix sp. PCC 6303 (Prokaryotes > Bacteria > Cyanobacteriota > Calothrix)
Projected from a reference pathway through KEGG orthologs, so not all of it need apply to this organism.
Class: Human Diseases > Drug resistance: antimicrobial

Interactions and regulation (reference wiring, genes placed by orthology)
Key: -> activation, -| inhibition, => induced expression, =| repressed expression, --- binding, -+- dissociation, ..> indirect effect, -/- lost interaction, ... state change.
Cal6303_2003 [penP]/Cal6303_3665 [penP] -| beta-Lactam antibiotics
beta-Lactam antibiotics -| Cal6303_5278 [mrcA]/Cal6303_5099 [mrcA]; Cal6303_5623 [mrdA]; Cal6303_5339 [ftsI]
beta-Lactam antibiotics -> Cal6303_1933 [ampG]/Cal6303_3734 [ampG] (indirect effect)
Cal6303_1933 [ampG]/Cal6303_3734 [ampG] -> Cal6303_5613 [nagZ] (indirect effect)

Genes
Cal6303_1933: major facilitator superfamily MFS_1 [K08218]
Cal6303_3734: major facilitator transporter [K08218]
Cal6303_5613: glycoside hydrolase family 3 domain protein [K01207; EC 3.2.1.52]
Cal6303_2003: penicillin-binding protein, transpeptidase [K17836; EC 3.5.2.6]
Cal6303_3665: beta-lactamase [K17836; EC 3.5.2.6]
Cal6303_5278: penicillin-binding protein, 1A family [K05366; EC 2.4.99.28, 3.4.16.4]
Cal6303_5099: penicillin-binding protein, 1A family [K05366; EC 2.4.99.28, 3.4.16.4]
Cal6303_5623: peptidoglycan glycosyltransferase [K05515; EC 3.4.16.4]
Cal6303_5339: Peptidoglycan glycosyltransferase [K03587; EC 3.4.16.4]
